Transport, Inner Membrane in an organism or community that the file does not name
Subsystem of ModelinRefCondition_for (SystemsBioinformatics/cbmpy), a genome-scale metabolic model of an organism or community that the file does not name. It holds 23 reactions.
The model file names no subsystems; reactions are grouped by the subsystem or pathway that their identifiers have in BiGG, VMH, KEGG or MetaCyc, so a group may be only a fragment of its pathway.

1. Na+/glutamate symport (periplasm) (GLUt4pp)
   L-Glutamate [periplasm] + Sodium [periplasm] => L-Glutamate [cytosol] + Sodium [cytosol]

2. hydrogen transport (H2tpp)
   H2 [periplasm] <=> H2 [cytosol]

3. manganese (Mn+2) transport in via proton symport (periplasm) (MNt2pp)
   H+ [periplasm] + Mn2+ [periplasm] => H+ [cytosol] + Mn2+ [cytosol]

4. Bicarbonate transport via ABC system (periplasm) (BCT1_syn)
   ATP [cytosol] + H2O [cytosol] + Bicarbonate [periplasm] => ADP [cytosol] + H+ [cytosol] + Bicarbonate [cytosol] + Phosphate [cytosol]

5. Bicarbonate transport (Na/HCO3 cotransport periplasme) (H2CO3_NAt_syn)
   Sodium [periplasm] + Bicarbonate [periplasm] => Bicarbonate [cytosol] + Sodium [cytosol]

6. L-histidine transport via ABC system (periplasm) (HISabcpp), EC 3.6.3.21
   ATP [cytosol] + H2O [cytosol] + L-Histidine [periplasm] => ADP [cytosol] + H+ [cytosol] + Phosphate [cytosol] + L-Histidine [cytosol]

7. putrescine transport in via proton symport (PTRCt2pp)
   H+ [periplasm] + Putrescine [periplasm] => H+ [cytosol] + Putrescine [cytosol]

8. L-proline transport via ABC system (periplasm) (PROabcpp)
   ATP [cytosol] + H2O [cytosol] + L-Proline [periplasm] => ADP [cytosol] + H+ [cytosol] + Phosphate [cytosol] + L-Proline [cytosol]

9. acetate reversible transport via proton symport (periplasm) (ACt2rpp)
   H+ [periplasm] + Acetate [periplasm] <=> H+ [cytosol] + Acetate [cytosol]

10. L-alanine transport via ABC system (periplasm) (ALAabcpp)
   ATP [cytosol] + H2O [cytosol] + L-Alanine [periplasm] => ADP [cytosol] + H+ [cytosol] + Phosphate [cytosol] + L-Alanine [cytosol]

11. D-glucose transport in via proton symport (periplasm) (GLCt2pp)
   H+ [periplasm] + D-Glucose [periplasm] <=> D-Glucose [cytosol] + H+ [cytosol]

12. putrescine transport via ABC system (periplasm) (PTRCabcpp), EC 3.6.3.31
   ATP [cytosol] + H2O [cytosol] + Putrescine [periplasm] => ADP [cytosol] + H+ [cytosol] + Phosphate [cytosol] + Putrescine [cytosol]

13. L-leucine transport via ABC system (periplasm) (LEUabcpp)
   ATP [cytosol] + H2O [cytosol] + L-Leucine [periplasm] => ADP [cytosol] + H+ [cytosol] + Phosphate [cytosol] + L-Leucine [cytosol]

14. CO2 transport via diffusion ( cytosol to periplasm ) (CO2tpp)
   CO2 [cytosol] => CO2 [periplasm]

15. L-arginine transport via ABC system (periplasm) (ARGabcpp), EC 3.6.3.21
   ATP [cytosol] + H2O [cytosol] + L-Arginine [periplasm] => ADP [cytosol] + H+ [cytosol] + Phosphate [cytosol] + L-Arginine [cytosol]

16. co transport via diffusion (periplasm to cytosol) (Cotpp)
   Carbon monoxide [periplasm] <=> Carbon monoxide [cytosol]

17. L-lysine transport via ABC system (periplasm) (LYSabcpp), EC 3.6.3.21
   ATP [cytosol] + H2O [cytosol] + L-Lysine [periplasm] => ADP [cytosol] + H+ [cytosol] + Phosphate [cytosol] + L-Lysine [cytosol]

18. calcium transport via ABC system (periplasm) (CA2abcpp), EC 3.6.3, 3.6.3.8
   ATP [cytosol] + H2O [cytosol] + Calcium [periplasm] => ADP [cytosol] + H+ [cytosol] + Phosphate [cytosol] + Calcium [cytosol]

19. Nitrate transport via ABC system (periplasm) (NO3abcpp), EC 3.6.3.26
   ATP [cytosol] + H2O [cytosol] + Nitrate [periplasm] => ADP [cytosol] + H+ [cytosol] + Phosphate [cytosol] + Nitrate [cytosol]

20. spermidine transport via ABC system (periplasm) (SPMDabcpp), EC 3.6.3.31
   ATP [cytosol] + H2O [cytosol] + Spermidine [periplasm] => ADP [cytosol] + H+ [cytosol] + Phosphate [cytosol] + Spermidine [cytosol]

21. H2O transport via diffusion (periplasm) (H2Otpp)
   H2O [periplasm] <=> H2O [cytosol]

22. L-glutamine transport via ABC system (periplasm) (GLNabcpp), EC 3.6.3.21
   ATP [cytosol] + H2O [cytosol] + L-Glutamine [periplasm] => ADP [cytosol] + H+ [cytosol] + Phosphate [cytosol] + L-Glutamine [cytosol]

23. Cyanate transport via proton symport (periplasm) (CYNTt2pp)
   H+ [periplasm] + Cyanate [periplasm] => H+ [cytosol] + Cyanate [cytosol]